Cardiolipin Biosynthesis CL(22:6(4Z,7Z,10Z,13Z,16Z,19Z)/20:3(11Z,14Z,17Z)/22:5(4Z,7Z,10Z,13Z,16Z)/16:1(9Z)) (SMP0335220)

Organism: Mus musculus
Category: Metabolite Pathway / Metabolic

Summary
Cardiolipin (CL) is an important component of the inner mitochondrial membrane where it constitutes about 20% of the total lipid composition. It is essential for the optimal function of numerous enzymes that are involved in mitochondrial energy metabolism (Wikipedia). Cardiolipin biosynthesis occurs mainly in the mitochondria, but there also exists an alternative synthesis route for CDP-diacylglycerol that takes place in the endoplasmic reticulum. This second route may supplement this pathway. All membrane-localized enzymes are coloured dark green in the image. First, dihydroxyacetone phosphate (or glycerone phosphate) from glycolysis is used by the cytosolic enzyme glycerol-3-phosphate dehydrogenase [NAD(+)] to synthesize sn-glycerol 3-phosphate. Second, the mitochondrial outer membrane enzyme glycerol-3-phosphate acyltransferase esterifies an acyl-group to the sn-1 position of sn-glycerol 3-phosphate to form 1-acyl-sn-glycerol 3-phosphate (lysophosphatidic acid or LPA). Third, the enzyme 1-acyl-sn-glycerol-3-phosphate acyltransferase converts LPA into phosphatidic acid (PA or 1,2-diacyl-sn-glycerol 3-phosphate) by esterifying an acyl-group to the sn-2 position of the glycerol backbone. PA is then transferred to the inner mitochondrial membrane to continue cardiolipin synthesis. Fourth, magnesium-dependent phosphatidate cytidylyltransferase catalyzes the conversion of PA into CDP-diacylglycerol. Fifth, CDP-diacylglycerol--glycerol-3-phosphate 3-phosphatidyltransferase synthesizes phosphatidylglycerophosphate (PGP). Sixth, phosphatidylglycerophosphatase and protein-tyrosine phosphatase dephosphorylates PGP to form phosphatidylglycerol (PG). Last, cardiolipin synthase catalyzes the synthesis of cardiolipin by transferring a phosphatidyl group from a second CDP-diacylglycerol to PG. It requires a divalent metal cation cofactor.

References
PMID 3027100, PMID 3755721, PMID 3015943, PMID 1721057, PMID 16682971, PMID 16141072